oxidative_stress_state (tracykuper/mimics): Glycerolipid metabolism
Organism: Pseudomonas aeruginosa UCBPP-PA14
15 reactions and 10 genes.

reaction | equation | compartment | EC | gene rule | PMID
rxn00615: Glycerol kinase | ATP + Glycerol → ADP + Glycerol-3-phosphate | default | 2.7.1.30 | glpK or glpK or PA14_45190 | -
rxn13785: 1,2-diacyl-sn-glycerol 3-phosphate synthesis | 0.5 Glycerol-3-phosphate + 0.13 Hexadecenoyl-ACP + 0.03 Octadecanoyl-ACP + 0.33 Palmitoyl-ACP + 0.51 trans-octadec-2-enoyl-[acyl-carrier protein] → 0.01 1,2-diacyl-sn-glycerol 3-phosphate + ACP | default | - | PA14_00060 and plsB | - Closed in the default model.
rxn08550: glycerol-3-phosphate acyltransferase (C16:1) | Glycerol-3-phosphate + Hexadecenoyl-ACP → ACP + 1-hexadec-9-enoyl-sn-glycerol 3-phosphate | default | 2.3.1.15 | PA14_07580 and plsX | -
rxn08087: 1-hexadec-7-enoyl-sn-glycerol 3-phosphate O-acyltransferase (n-C16:1) | Hexadecenoyl-ACP + 1-hexadec-9-enoyl-sn-glycerol 3-phosphate → ACP + 1,2-dihexadec-9-enoyl-sn-glycerol 3-phosphate | default | 2.3.1.51 | PA14_00060 or PA14_56570 or PA14_31750 | -
rxn08310: CDP-diacylglycerol synthetase (n-C16:1) | CTP + 1,2-dihexadec-9-enoyl-sn-glycerol 3-phosphate → PPi + CDP-1,2-dihexadec-9-enoylglycerol + H+ | default | 2.7.7.41 | cdsA or cdsA | -
rxn08552: glycerol-3-phosphate acyltransferase (C18:1) | Glycerol-3-phosphate + Octadecenoyl-ACP → ACP + 1-octadec-11-enoyl-sn-glycerol 3-phosphate | default | 2.3.1.15 | PA14_07580 and plsX | -
rxn08089: 1-octadec-7-enoyl-sn-glycerol 3-phosphate O-acyltransferase (n-C18:1) | Octadecenoyl-ACP + 1-octadec-11-enoyl-sn-glycerol 3-phosphate → ACP + 1,2-dioctadec-11-enoyl-sn-glycerol 3-phosphate | default | 2.3.1.51 | PA14_00060 or PA14_56570 or PA14_31750 | -
rxn08312: CDP-diacylglycerol synthetase (n-C18:1) | CTP + 1,2-dioctadec-11-enoyl-sn-glycerol 3-phosphate → PPi + CDP-1,2-dioctadec-11-enoylglycerol + H+ | default | 2.7.7.41 | cdsA or cdsA | -
rxn08549: glycerol-3-phosphate acyltransferase (C16:0) | Glycerol-3-phosphate + Palmitoyl-ACP → ACP + 1-hexadecanoyl-sn-glycerol 3-phosphate | default | 2.3.1.15 | plsB or PA14_07580 | -
rxn08086: 1-hexadecanoyl-sn-glycerol 3-phosphate O-acyltransferase (n-C16:0) | Palmitoyl-ACP + 1-hexadecanoyl-sn-glycerol 3-phosphate → ACP + 1,2-dihexadecanoyl-sn-glycerol 3-phosphate | default | 2.3.1.51 | PA14_00060 or PA14_56570 or PA14_31750 | -
rxn08309: CDP-diacylglycerol synthetase (n-C16:0) | CTP + 1,2-dihexadecanoyl-sn-glycerol 3-phosphate → PPi + CDP-1,2-dihexadecanoylglycerol + H+ | default | 2.7.7.41 | cdsA | -
rxn10204: stearoyl-glycerol-3-phosphate O-acyltransferase | Glycerol-3-phosphate + strcoa → CoA + 1-octadecanoyl-sn-glycerol 3-phosphate | default | 2.3.1.15 | plsB or PA14_07580 | -
rxn08088: 1-octadecanoyl-sn-glycerol 3-phosphate O-acyltransferase (n-C18:0) | Octadecanoyl-ACP + 1-octadecanoyl-sn-glycerol 3-phosphate → ACP + 1,2-dioctadecanoyl-sn-glycerol 3-phosphate | default | 2.3.1.51 | PA14_00060 or PA14_56570 or PA14_31750 | -
rxn08311: CDP-diacylglycerol synthetase (n-C18:0) | CTP + 1,2-dioctadecanoyl-sn-glycerol 3-phosphate → PPi + CDP-1,2-dioctadecanoylglycerol + H+ | default | 2.7.7.41 | cdsA or cdsA | -
rxn06139: Diacylglycerol kinase | ATP + 1,2-Diacyl-sn-glycerol → ADP + 1,2-diacyl-sn-glycerol 3-phosphate | default | 2.7.1.107 | dgkA | - Closed in the default model.